glucosinolate biosynthesis from phenylalanine in an organism or community that the file does not name
Subsystem of filtered-Reactions.tbl (DriesClose/Validation-PaRMMoSaHN), a genome-scale metabolic model of an organism or community that the file does not name. It holds 7 reactions and 7 genes.

reaction | equation | compartment | EC | gene rule | PMID
L-Cysteine hydrogen-sulfide-lyase (deaminating; pyruvate-forming) | H2O + L-Cysteine => H+ + Pyruvate + NH3 + H2S | cytosol | 4.4.1.1, 4.2.1.15 | HFBJIN_01355 or HFBJIN_01360 or HFBJIN_03310 or HFBJIN_03375 or HFBJIN_03410 or HFBJIN_04290 or HFBJIN_18215 | -
L-Cystine L-Cysteine-lyase (deaminating) | H2O + L-Cystine <=> Pyruvate + NH3 + Thiocysteine | cytosol | 4.4.1.1, 4.2.1.15 | HFBJIN_01355 or HFBJIN_01360 or HFBJIN_03310 or HFBJIN_03375 or HFBJIN_03410 or HFBJIN_04290 or HFBJIN_18215 | -
Cystathionine L-homocysteine-lyase (deaminating) | H2O + Cystathionine => Pyruvate + NH3 + Homocysteine | cytosol | 4.4.1.13, 4.4.1.6, 4.4.1.8 | HFBJIN_01355 or HFBJIN_03310 or HFBJIN_03375 or HFBJIN_03410 or HFBJIN_04290 or HFBJIN_18215 | -
Selenocystathionine L-homocysteine-lyase (deaminating) | H2O + Selenocystathionine => Pyruvate + NH3 + Selenohomocysteine | cytosol | 4.4.1.13, 4.4.1.6, 4.4.1.8 | HFBJIN_01355 or HFBJIN_03310 or HFBJIN_03375 or HFBJIN_03410 or HFBJIN_04290 or HFBJIN_18215 | -
S-Alkyl-L-cysteine alkylthiol-lyase (deaminating) | H2O + H+ + S-Alkyl-L-cysteine => Pyruvate + NH3 + Alkyl thiol | cytosol | 4.4.1.13, 4.4.1.6, 4.4.1.8 | HFBJIN_01355 or HFBJIN_03310 or HFBJIN_03375 or HFBJIN_03410 or HFBJIN_04290 or HFBJIN_18215 | -
RS-CH2-CH(NH3+)COO- thiol-lyase (deaminating) | H2O + H+ + S-Aryl-L-cysteine => Pyruvate + NH3 + RSH | cytosol | 4.4.1.13, 4.4.1.6, 4.4.1.8 | HFBJIN_01355 or HFBJIN_03310 or HFBJIN_03375 or HFBJIN_03410 or HFBJIN_04290 or HFBJIN_18215 | -
L-cystathionine L-homocysteine-lyase (deaminating; pyruvate-forming) | H2O + (2R)-2-azaniumyl-4-{[(2R)-2-azaniumyl-2-carboxylatoethyl]sulfanyl}butanoate => Pyruvate + NH3 + Homocysteine | cytosol | 4.4.1.13, 4.4.1.6, 4.4.1.8 | HFBJIN_01355 or HFBJIN_03310 or HFBJIN_03375 or HFBJIN_03410 or HFBJIN_04290 or HFBJIN_18215 | -